One subsystem of Model Exported from COBRA Toolbox (emilpaulitz/PCM), a genome-scale metabolic model of Arabidopsis thaliana: 11 reactions and 17 genes.

1. (S)-Malate:NADP+ oxidoreductase(oxaloacetate-decarboxylating), EC 1.1.1.40
   NADP+ + Malate => NADPH + CO2, carbon dioxide + Pyruvate  (chloroplast)
   Genes: lcl_SMMG02000004.1_prot_KAA3477518.1_1104

2. ATP:pyruvate,water phosphotransferase, EC 2.7.9.2
   H2O, water + Adenosine 5-triphosphate + Pyruvate => Orthophosphate + Adenosine 5-monophosphate + Phosphoenolpyruvate + 2 H+, proton  (chloroplast)
   Genes: GRMZM2G412611_T01.CDS
   Note: Evidence and GPR from Uniprot or BRENDA

3. 2-phospho-D-glycerate hydro-lyase (phosphoenolpyruvate-forming), EC 4.2.1.11
   2-Phosphoglycerate <=> H2O, water + Phosphoenolpyruvate  (chloroplast)
   Genes: EPI10_003659

4. D-Fructose-1,6-bisphosphate 1-phosphohydrolase, EC 3.1.3.11
   H2O, water + Fructose 1,6-bisphosphate => Orthophosphate + 2 H+, proton + D-Fructose 6-phosphate  (chloroplast)
   Genes: EPI10_008117 or EPI10_022427 or lcl_SMMG02000005.1_prot_KAA3471911.1_4368

5. D-glyceraldehyde-3-phosphate:NAD+ oxidoreductase (phosphorylating), EC 1.2.1.12, 1.2.1.59
   NAD+ + Orthophosphate + Glyceraldehyde 3-phosphate <=> NADH + H+, proton + 3-Phospho-D-glyceroyl phosphate  (chloroplast)
   Genes: lcl_SMMG02000005.1_prot_KAA3476108.1_3989

6. D-fructose-1,6-bisphosphate D-glyceraldehyde-3-phosphate-lyase (glycerone-phosphate-forming), EC 4.1.2.13
   Fructose 1,6-bisphosphate <=> 4 H+, proton + Dihydroxyacetone phosphate + Glyceraldehyde 3-phosphate  (chloroplast)
   Genes: EPI10_009288 or EPI10_027717 or lcl_SMMG02000009.1_prot_KAA3461116.1_1588 or lcl_SMMG02000013.1_prot_KAA3453229.1_368

7. D-glyceraldehyde-3-phosphate aldose-ketose-isomerase, EC 5.3.1.1
   Glyceraldehyde 3-phosphate <=> Dihydroxyacetone phosphate  (chloroplast)
   Genes: EPI10_000791 or lcl_SMMG02000007.1_prot_KAA3465645.1_2533

8. ATP:3-phospho-D-glycerate 1-phosphotransferase, EC 2.7.2.3
   Adenosine 5-triphosphate + 3-Phosphoglycerate <=> Adenosine 5-diphosphate + 3-Phospho-D-glyceroyl phosphate  (chloroplast)
   Genes: EPI10_002293 or lcl_SMMG02000007.1_prot_KAA3467268.1_894 or lcl_SMMG02000007.1_prot_KAA3467269.1_893

9. alpha-D-Glucose 6-phosphate ketol-isomerase, EC 5.3.1.9
   alpha-D-Glucose 6-phosphate <=> D-Fructose 6-phosphate  (chloroplast)
   Genes: EPI10_009888

10. D-phosphoglycerate 2,3-phosphomutase, EC 5.4.2.11, 5.4.2.12
   2-Phosphoglycerate <=> 3-Phosphoglycerate  (chloroplast)

11. (S)-malate:NAD+ oxidoreductase (decarboxylating), EC 1.1.1.38, 1.1.1.39
   NAD+ + Malate => NADH + CO2, carbon dioxide + Pyruvate  (chloroplast)
   Note: Imported from aragem model, gpr from Uniprot

Genes: lcl_SMMG02000004.1_prot_KAA3477518.1_1104, EPI10_003659, EPI10_008117, EPI10_022427, lcl_SMMG02000005.1_prot_KAA3471911.1_4368, EPI10_000791, lcl_SMMG02000007.1_prot_KAA3465645.1_2533, lcl_SMMG02000005.1_prot_KAA3476108.1_3989, EPI10_009288, EPI10_027717, lcl_SMMG02000009.1_prot_KAA3461116.1_1588, lcl_SMMG02000013.1_prot_KAA3453229.1_368, EPI10_002293, lcl_SMMG02000007.1_prot_KAA3467268.1_894, lcl_SMMG02000007.1_prot_KAA3467269.1_893, EPI10_009888, GRMZM2G412611_T01.CDS

Subsystem: MetaCyc:gluconeogenesis I